2,3-dihydroxybenzoate biosynthesis in an organism or community that the file does not name
Subsystem of output_pathwaytools_UTI89 (PaulineGHG/aucomana), a genome-scale metabolic model of an organism or community that the file does not name. It holds 3 reactions and 5 genes.

reaction | equation | compartment | EC | gene rule | PMID
ISOCHORSYN-RXN: menaquinone-specific isochorismate synthase | chorismate <-> isochorismate | cytosol | - | (UTI89_C2549) or (UTI89_C0595) | -
ISOCHORMAT-RXN: 2,3-dihydro-2,3-dihydroxybenzoate synthetase, isochroismatase | H2O + isochorismate -> pyruvate + (2S,3S)-2,3-dihydroxy-2,3-dihydrobenzoate | cytosol | - | (UTI89_C0597) or (UTI89_C1074) | -
DHBDEHYD-RXN: 2,3-dihydro-2,3-dihydroxybenzoate | (2S,3S)-2,3-dihydroxy-2,3-dihydrobenzoate + NAD+ -> 2,3-dihydroxybenzoate + NADH + H+ | cytosol | - | UTI89_C0598 | -

Genes: UTI89_C0598, UTI89_C0597, UTI89_C1074, UTI89_C2549, UTI89_C0595